Amino sugar and nucleotide sugar metabolism in an organism or community that the file does not name
Subsystem of FNED7-bin-6 (celawson87/reverseEcology), a genome-scale metabolic model of an organism or community that the file does not name. It holds 8 reactions and 11 genes.
The model file names no subsystems; reactions are grouped by the subsystem or pathway that their identifiers have in BiGG, VMH, KEGG or MetaCyc, so a group may be only a fragment of its pathway.

- CDP-glucose => H2O + CDP-4-dehydro-6-deoxy-D-glucose in the cytosol. CDPglucose 4,6-hydro-lyase (EC 4.2.1.45), encoded by FNED7-bin-6_CDS_2290.
- H2O + N-Acetyl-D-glucosamine 6-phosphate <=> Acetate + D-Glucosamine phosphate in the cytosol. N-Acetyl-D-glucosamine-6-phosphate amidohydrolase (EC 3.5.1.25), encoded by FNED7-bin-6_CDS_2302.
- H2O + D-Glucosamine phosphate => NH3 + D-fructose-6-phosphate in the cytosol. D glucosamine 6 phosphate aminohydrolase ketol isomerizing (EC 3.5.99.6), encoded by FNED7-bin-6_CDS_2304.
- D-Glucosamine1-phosphate <=> D-Glucosamine phosphate in the cytosol. D-Glucosamine 1-phosphate 1,6-phosphomutase (EC 5.4.2.10), encoded by FNED7-bin-6_CDS_2024.
- Acetyl-CoA + D-Glucosamine1-phosphate => CoA + H+ + N-Acetyl-D-glucosamine1-phosphate in the cytosol. Acetyl-CoA:D-glucosamine-1-phosphate N-acetyltransferase (EC 2.3.1.157), encoded by FNED7-bin-6_CDS_1555 and FNED7-bin-6_CDS_1555.
- UTP + N-Acetyl-D-glucosamine1-phosphate <=> PPi + UDP-N-acetylglucosamine in the cytosol. UTP:N-acetyl-alpha-D-glucosamine-1-phosphate uridylyltransferase (EC 2.7.7.23), encoded by (FNED7-bin-6_CDS_1555 and FNED7-bin-6_CDS_1555) or FNED7-bin-6_CDS_1774.
- UDP-N-acetylglucosamine <=> UDP-N-acetyl-D-galactosamine in the cytosol. UDP-N-acetyl-D-glucosamine 4-epimerase (EC 5.1.3.2, 5.1.3.7), encoded by FNED7-bin-6_CDS_2283 or FNED7-bin-6_CDS_2301 or FNED7-bin-6_CDS_2297 or FNED7-bin-6_CDS_1814.
- UDP-N-acetylglucosamine + Phosphoenolpyruvate <=> Phosphate + UDP-N-acetylglucosamine enolpyruvate in the cytosol. Phosphoenolpyruvate UDP N acetyl D glucosamine 1 carboxyvinyl transferase (EC 2.5.1.7), encoded by FNED7-bin-6_CDS_1310.